One subsystem of KBase model GCF_000294515.1, a genome-scale metabolic model of Nocardiopsis alba ATCC BAA-2165: 6 reactions and 11 genes.
The model file names no subsystems; reactions are grouped by the subsystem or pathway that their identifiers have in BiGG, VMH, KEGG or MetaCyc, so a group may be only a fragment of its pathway.

- S-Adenosyl-L-methionine + S + Dethiobiotin -> L-Methionine + H+ + BIOT + 5'-Deoxyadenosine in the cytosol. Biotin synthase (EC 2.8.1.6), encoded by B005_RS21215.
- NADH + H+ + d-biotin d-sulfoxide <-> H2O + NAD + BIOT in the cytosol. Biotin sulfoxide reductase, encoded by B005_RS12680.
- NADH + H+ + 2-C-methyl-D-erythritol2-4-cyclodiphosphate -> H2O + NAD + 1-Hydroxy-2-methyl-2-butenyl 4-diphosphate in the cytosol. 2C-methyl-D-erythritol 2,4 cyclodiphosphate dehydratase, encoded by B005_RS03475.
- ATP + L-Tyrosine + L-Cysteine + 1-deoxy-D-xylulose5-phosphate -> H2O + CO2 + PPi + AMP + L-Alanine + 2 H+ + 4-Methyl-5--2-phosphoethyl-thiazole + 4-Hydroxy-benzylalcohol in the cytosol. thiazole phosphate synthesis, encoded by B005_RS10835 and B005_RS04370 and B005_RS21750 and B005_RS16980 and B005_RS22705 and B005_RS00355 and B005_RS04575 and B005_RS00350.
- S-Adenosyl-L-methionine + 2-Demethylmenaquinone 8 -> S-Adenosyl-homocysteine + H+ + Menaquinone 8 in the cytosol. S-adenosylmethione:2-demethylmenaquinone methyltransferase, no gene assigned.
- H2O + NAD + AIR -> NADH + 2 Formate + 4 H+ + 4-Amino-5-phosphomethyl-2-methylpyrimidine in the cytosol. 4-amino-2-methyl-5-phosphomethylpyrimidine synthetase, no gene assigned.

Genes: B005_RS21215, B005_RS03475, B005_RS10835, B005_RS04370, B005_RS21750, B005_RS16980, B005_RS22705, B005_RS00355, B005_RS04575, B005_RS00350, B005_RS12680

Subsystem: Cofactor and Prosthetic Group Biosynthesis